Pathway: Fructose and mannose metabolism - Stutzerimonas stutzeri RCH2
KEGG pathway psh00051
Organism: Stutzerimonas stutzeri RCH2 (Prokaryotes > Bacteria > other Gammaproteobacteria > Stutzerimonas)
Projected from a reference pathway through KEGG orthologs, so not all of it need apply to this organism.
Class: Metabolism > Carbohydrate metabolism

GDP-Man biosynthesis, Fru-6P => GDP-Man (module M01000, complete in this genome)
Step 1: D-Fructose 6-phosphate <=> D-Mannose 6-phosphate. D-Mannose 6-phosphate <=> D-Fructose 6-phosphate (R00772, EC 5.3.1.8). Catalysed by mannose-1-phosphate guanylyltransferase / mannose-6-phosphate isomerase: Psest_3174.
Step 2: D-Mannose 6-phosphate <=> D-Mannose 1-phosphate (R01818, EC 5.4.2.8). Catalysed by phosphomannomutase / phosphoglucomutase: Psest_3806.
Step 3: D-Mannose 1-phosphate => GDP-mannose. GTP + D-Mannose 1-phosphate <=> Diphosphate + GDP-mannose (R00885, EC 2.7.7.13). Catalysed by mannose-1-phosphate guanylyltransferase: Psest_1821; mannose-1-phosphate guanylyltransferase / mannose-6-phosphate isomerase: Psest_3174.

GDP-L-Fuc biosynthesis, GDP-Man => GDP-L-Fuc (module M01016, complete in this genome)
Step 1: GDP-mannose => GDP-4-dehydro-6-deoxy-D-mannose. GDP-mannose <=> GDP-4-dehydro-6-deoxy-D-mannose + H2O (R00888, EC 4.2.1.47). Catalysed by GDPmannose 4,6-dehydratase: Psest_1818.
Step 2: GDP-4-dehydro-6-deoxy-D-mannose => GDP-L-fucose. GDP-L-fucose + NADP+ <=> GDP-4-dehydro-6-deoxy-D-mannose + NADPH + H+ (R05692, EC 1.1.1.271). Catalysed by GDP-L-fucose synthase: Psest_1819.

Further reactions
- D-Fructose 6-phosphate => D-Fructose 1,6-bisphosphate. ATP + D-Fructose 6-phosphate <=> ADP + D-Fructose 1,6-bisphosphate (R00756, EC 2.7.1.11). Catalysed by 6-phosphofructokinase 2: Psest_1933.
- D-Fructose 1,6-bisphosphate => D-Fructose 6-phosphate. D-Fructose 1,6-bisphosphate + H2O <=> D-Fructose 6-phosphate + Orthophosphate (R00762, EC 3.1.3.11). Catalysed by fructose-1,6-bisphosphatase I: Psest_3956.
- D-Fructose 1,6-bisphosphate <=> D-Glyceraldehyde 3-phosphate. D-Fructose 1,6-bisphosphate <=> Glycerone phosphate + D-Glyceraldehyde 3-phosphate (R01068, EC 4.1.2.13). Catalysed by fructose-bisphosphate aldolase, class II: Psest_0333.
- D-Glyceraldehyde 3-phosphate <=> Glycerone phosphate (R01015, EC 5.3.1.1). Catalysed by triosephosphate isomerase (TIM): Psest_0975.
- D-Fructose 1-phosphate <=> Glycerone phosphate + D-Glyceraldehyde (R02568, EC 4.1.2.13). Catalysed by fructose-bisphosphate aldolase, class II: Psest_0333.
- D-Fructose 1-phosphate => D-Fructose 1,6-bisphosphate. ATP + D-Fructose 1-phosphate <=> ADP + D-Fructose 1,6-bisphosphate (R13203, EC 2.7.1.56). Catalysed by 1-phosphofructokinase: Psest_3354.
- D-Fructose => D-Fructose 1-phosphate. Protein N(pi)-phospho-L-histidine + D-Fructose <=> Protein histidine + D-Fructose 1-phosphate (R03232, EC 2.7.1.202). Catalysed by fructose PTS system EIIBC or EIIC component: Psest_3353.
- L-Fucose => L-Fucono-1,5-lactone. L-Fucose + NAD+ <=> L-Fucono-1,5-lactone + NADH + H+ (R08926, EC 1.1.1.122). Catalysed by D-threo-aldose 1-dehydrogenase: Psest_2353.

Modules complete in this genome
- GDP-L-Fuc biosynthesis, GDP-Man => GDP-L-Fuc (M01016)
- GDP-Man biosynthesis, Fru-6P => GDP-Man (M01000)
